One subsystem of The Consensus Genome-Scale Metabolic Model of Yeast (hongzhonglu/digital_cell_course), a genome-scale metabolic model of Saccharomyces cerevisiae S288C: 369 reactions and 25 genes (part 3 of 4).

190. MLCL (2-18:1, 3-18:0, 4-16:1):PC (1-18:1, 2-16:1) acyltransferase, mitochondrial membrane, EC 2.3.1.23
   monolysocardiolipin (2-18:1, 3-18:0, 4-16:1) + phosphatidylcholine (1-18:1, 2-16:1) <-> cardiolipin (1-16:1, 2-18:1, 3-18:0, 4-16:1) + 1-acylglycerophosphocholine (18:1)  (mitochondrial membrane)
   Genes: TAZ1 [YPR140W]
   Evidence: PMID 22345606

191. MLCL (2-18:1, 3-18:0, 4-16:1):PC (1-16:0, 2-16:1) acyltransferase, mitochondrial membrane, EC 2.3.1.23
   monolysocardiolipin (2-18:1, 3-18:0, 4-16:1) + phosphatidylcholine (1-16:0, 2-16:1) <-> cardiolipin (1-16:1, 2-18:1, 3-18:0, 4-16:1) + 1-acylglycerophosphocholine (16:0)  (mitochondrial membrane)
   Genes: TAZ1 [YPR140W]
   Evidence: PMID 22345606

192. MLCL (2-18:1, 3-18:0, 4-16:1):PC (1-16:1, 2-16:1) acyltransferase, mitochondrial membrane, EC 2.3.1.23
   monolysocardiolipin (2-18:1, 3-18:0, 4-16:1) + phosphatidylcholine (1-16:1, 2-16:1) <-> cardiolipin (1-16:1, 2-18:1, 3-18:0, 4-16:1) + 1-acylglycerophosphocholine (16:1)  (mitochondrial membrane)
   Genes: TAZ1 [YPR140W]
   Evidence: PMID 22345606

193. MLCL (2-18:1, 3-18:0, 4-16:1):PC (1-18:0, 2-16:1) acyltransferase, mitochondrial membrane, EC 2.3.1.23
   monolysocardiolipin (2-18:1, 3-18:0, 4-16:1) + phosphatidylcholine (1-18:0, 2-16:1) <-> cardiolipin (1-16:1, 2-18:1, 3-18:0, 4-16:1) + 1-acylglycerophosphocholine (18:0)  (mitochondrial membrane)
   Genes: TAZ1 [YPR140W]
   Evidence: PMID 22345606

194. MLCL (2-18:1, 3-16:1, 4-16:1):PC (1-18:0, 2-18:1) acyltransferase, mitochondrial membrane, EC 2.3.1.23
   monolysocardiolipin (2-18:1, 3-16:1, 4-16:1) + phosphatidylcholine (1-18:0, 2-18:1) <-> 1-acylglycerophosphocholine (18:0) + cardiolipin (1-18:1, 2-18:1, 3-16:1, 4-16:1)  (mitochondrial membrane)
   Genes: TAZ1 [YPR140W]
   Evidence: PMID 22345606

195. MLCL (2-18:1, 3-18:0, 4-16:1):PC (1-18:0, 2-18:1) acyltransferase, mitochondrial membrane, EC 2.3.1.23
   monolysocardiolipin (2-18:1, 3-18:0, 4-16:1) + phosphatidylcholine (1-18:0, 2-18:1) <-> 1-acylglycerophosphocholine (18:0) + cardiolipin (1-18:1, 2-18:1, 3-18:0, 4-16:1)  (mitochondrial membrane)
   Genes: TAZ1 [YPR140W]
   Evidence: PMID 22345606

196. MLCL (2-18:1, 3-18:1, 4-16:1):PC (1-18:0, 2-16:1) acyltransferase, mitochondrial membrane, EC 2.3.1.23
   monolysocardiolipin (2-18:1, 3-18:1, 4-16:1) + phosphatidylcholine (1-18:0, 2-16:1) <-> cardiolipin (1-16:1, 2-18:1, 3-18:1, 4-16:1) + 1-acylglycerophosphocholine (18:0)  (mitochondrial membrane)
   Genes: TAZ1 [YPR140W]
   Evidence: PMID 22345606

197. MLCL (2-18:1, 3-18:1, 4-16:1):PC (1-16:0, 2-16:1) acyltransferase, mitochondrial membrane, EC 2.3.1.23
   monolysocardiolipin (2-18:1, 3-18:1, 4-16:1) + phosphatidylcholine (1-16:0, 2-16:1) <-> cardiolipin (1-16:1, 2-18:1, 3-18:1, 4-16:1) + 1-acylglycerophosphocholine (16:0)  (mitochondrial membrane)
   Genes: TAZ1 [YPR140W]
   Evidence: PMID 22345606

198. MLCL (2-18:1, 3-18:1, 4-16:1):PC (1-16:1, 2-16:1) acyltransferase, mitochondrial membrane, EC 2.3.1.23
   monolysocardiolipin (2-18:1, 3-18:1, 4-16:1) + phosphatidylcholine (1-16:1, 2-16:1) <-> cardiolipin (1-16:1, 2-18:1, 3-18:1, 4-16:1) + 1-acylglycerophosphocholine (16:1)  (mitochondrial membrane)
   Genes: TAZ1 [YPR140W]
   Evidence: PMID 22345606

199. MLCL (2-18:1, 3-18:1, 4-16:1):PC (1-18:1, 2-16:1) acyltransferase, mitochondrial membrane, EC 2.3.1.23
   monolysocardiolipin (2-18:1, 3-18:1, 4-16:1) + phosphatidylcholine (1-18:1, 2-16:1) <-> cardiolipin (1-16:1, 2-18:1, 3-18:1, 4-16:1) + 1-acylglycerophosphocholine (18:1)  (mitochondrial membrane)
   Genes: TAZ1 [YPR140W]
   Evidence: PMID 22345606

200. MLCL (1-16:1, 2-18:1, 4-16:1):PC (1-16:0, 2-18:1) acyltransferase, mitochondrial membrane, EC 2.3.1.23
   monolysocardiolipin (1-16:1, 2-18:1, 4-16:1) + phosphatidylcholine (1-16:0, 2-18:1) <-> cardiolipin (1-16:1, 2-18:1, 3-18:1, 4-16:1) + 1-acylglycerophosphocholine (16:0)  (mitochondrial membrane)
   Genes: TAZ1 [YPR140W]
   Evidence: PMID 22345606

201. MLCL (1-16:1, 2-18:1, 4-16:1):PC (1-16:1, 2-18:1) acyltransferase, mitochondrial membrane, EC 2.3.1.23
   monolysocardiolipin (1-16:1, 2-18:1, 4-16:1) + phosphatidylcholine (1-16:1, 2-18:1) <-> cardiolipin (1-16:1, 2-18:1, 3-18:1, 4-16:1) + 1-acylglycerophosphocholine (16:1)  (mitochondrial membrane)
   Genes: TAZ1 [YPR140W]
   Evidence: PMID 22345606

202. MLCL (1-16:1, 2-18:1, 4-16:1):PC (1-18:0, 2-18:1) acyltransferase, mitochondrial membrane, EC 2.3.1.23
   monolysocardiolipin (1-16:1, 2-18:1, 4-16:1) + phosphatidylcholine (1-18:0, 2-18:1) <-> cardiolipin (1-16:1, 2-18:1, 3-18:1, 4-16:1) + 1-acylglycerophosphocholine (18:0)  (mitochondrial membrane)
   Genes: TAZ1 [YPR140W]
   Evidence: PMID 22345606

203. MLCL (1-16:1, 2-18:1, 4-16:1):PC (1-18:1, 2-18:1) acyltransferase, mitochondrial membrane, EC 2.3.1.23
   monolysocardiolipin (1-16:1, 2-18:1, 4-16:1) + phosphatidylcholine (1-18:1, 2-18:1) <-> cardiolipin (1-16:1, 2-18:1, 3-18:1, 4-16:1) + 1-acylglycerophosphocholine (18:1)  (mitochondrial membrane)
   Genes: TAZ1 [YPR140W]
   Evidence: PMID 22345606

204. MLCL (2-18:1, 3-18:0, 4-16:1):PC (1-18:1, 2-18:1) acyltransferase, mitochondrial membrane, EC 2.3.1.23
   monolysocardiolipin (2-18:1, 3-18:0, 4-16:1) + phosphatidylcholine (1-18:1, 2-18:1) <-> 1-acylglycerophosphocholine (18:1) + cardiolipin (1-18:1, 2-18:1, 3-18:0, 4-16:1)  (mitochondrial membrane)
   Genes: TAZ1 [YPR140W]
   Evidence: PMID 22345606

205. MLCL (2-18:1, 3-18:1, 4-16:1):PC (1-18:1, 2-18:1) acyltransferase, mitochondrial membrane, EC 2.3.1.23
   monolysocardiolipin (2-18:1, 3-18:1, 4-16:1) + phosphatidylcholine (1-18:1, 2-18:1) <-> 1-acylglycerophosphocholine (18:1) + cardiolipin (1-18:1, 2-18:1, 3-18:1, 4-16:1)  (mitochondrial membrane)
   Genes: TAZ1 [YPR140W]
   Evidence: PMID 22345606

206. MLCL (2-18:1, 3-16:0, 4-18:1):PC (1-18:1, 2-16:1) acyltransferase, mitochondrial membrane, EC 2.3.1.23
   monolysocardiolipin (2-18:1, 3-16:0, 4-18:1) + phosphatidylcholine (1-18:1, 2-16:1) <-> cardiolipin (1-16:1, 2-18:1, 3-16:0, 4-18:1) + 1-acylglycerophosphocholine (18:1)  (mitochondrial membrane)
   Genes: TAZ1 [YPR140W]
   Evidence: PMID 22345606

207. MLCL (2-18:1, 3-16:0, 4-18:1):PC (1-16:0, 2-16:1) acyltransferase, mitochondrial membrane, EC 2.3.1.23
   monolysocardiolipin (2-18:1, 3-16:0, 4-18:1) + phosphatidylcholine (1-16:0, 2-16:1) <-> cardiolipin (1-16:1, 2-18:1, 3-16:0, 4-18:1) + 1-acylglycerophosphocholine (16:0)  (mitochondrial membrane)
   Genes: TAZ1 [YPR140W]
   Evidence: PMID 22345606

208. MLCL (2-18:1, 3-16:0, 4-18:1):PC (1-16:1, 2-16:1) acyltransferase, mitochondrial membrane, EC 2.3.1.23
   monolysocardiolipin (2-18:1, 3-16:0, 4-18:1) + phosphatidylcholine (1-16:1, 2-16:1) <-> cardiolipin (1-16:1, 2-18:1, 3-16:0, 4-18:1) + 1-acylglycerophosphocholine (16:1)  (mitochondrial membrane)
   Genes: TAZ1 [YPR140W]
   Evidence: PMID 22345606

209. MLCL (2-18:1, 3-16:0, 4-18:1):PC (1-18:0, 2-16:1) acyltransferase, mitochondrial membrane, EC 2.3.1.23
   monolysocardiolipin (2-18:1, 3-16:0, 4-18:1) + phosphatidylcholine (1-18:0, 2-16:1) <-> cardiolipin (1-16:1, 2-18:1, 3-16:0, 4-18:1) + 1-acylglycerophosphocholine (18:0)  (mitochondrial membrane)
   Genes: TAZ1 [YPR140W]
   Evidence: PMID 22345606

210. MLCL (2-18:1, 3-18:1, 4-16:1):PC (1-18:0, 2-18:1) acyltransferase, mitochondrial membrane, EC 2.3.1.23
   monolysocardiolipin (2-18:1, 3-18:1, 4-16:1) + phosphatidylcholine (1-18:0, 2-18:1) <-> 1-acylglycerophosphocholine (18:0) + cardiolipin (1-18:1, 2-18:1, 3-18:1, 4-16:1)  (mitochondrial membrane)
   Genes: TAZ1 [YPR140W]
   Evidence: PMID 22345606

211. MLCL (2-18:1, 3-16:0, 4-18:1):PC (1-18:0, 2-18:1) acyltransferase, mitochondrial membrane, EC 2.3.1.23
   monolysocardiolipin (2-18:1, 3-16:0, 4-18:1) + phosphatidylcholine (1-18:0, 2-18:1) <-> 1-acylglycerophosphocholine (18:0) + cardiolipin (1-18:1, 2-18:1, 3-16:0, 4-18:1)  (mitochondrial membrane)
   Genes: TAZ1 [YPR140W]
   Evidence: PMID 22345606

212. MLCL (2-18:1, 3-16:1, 4-18:1):PC (1-18:0, 2-16:1) acyltransferase, mitochondrial membrane, EC 2.3.1.23
   monolysocardiolipin (2-18:1, 3-16:1, 4-18:1) + phosphatidylcholine (1-18:0, 2-16:1) <-> cardiolipin (1-16:1, 2-18:1, 3-16:1, 4-18:1) + 1-acylglycerophosphocholine (18:0)  (mitochondrial membrane)
   Genes: TAZ1 [YPR140W]
   Evidence: PMID 22345606

213. MLCL (2-18:1, 3-16:1, 4-18:1):PC (1-16:0, 2-16:1) acyltransferase, mitochondrial membrane, EC 2.3.1.23
   monolysocardiolipin (2-18:1, 3-16:1, 4-18:1) + phosphatidylcholine (1-16:0, 2-16:1) <-> cardiolipin (1-16:1, 2-18:1, 3-16:1, 4-18:1) + 1-acylglycerophosphocholine (16:0)  (mitochondrial membrane)
   Genes: TAZ1 [YPR140W]
   Evidence: PMID 22345606

214. MLCL (2-18:1, 3-16:1, 4-18:1):PC (1-16:1, 2-16:1) acyltransferase, mitochondrial membrane, EC 2.3.1.23
   monolysocardiolipin (2-18:1, 3-16:1, 4-18:1) + phosphatidylcholine (1-16:1, 2-16:1) <-> cardiolipin (1-16:1, 2-18:1, 3-16:1, 4-18:1) + 1-acylglycerophosphocholine (16:1)  (mitochondrial membrane)
   Genes: TAZ1 [YPR140W]
   Evidence: PMID 22345606

215. MLCL (2-18:1, 3-16:1, 4-18:1):PC (1-18:1, 2-16:1) acyltransferase, mitochondrial membrane, EC 2.3.1.23
   monolysocardiolipin (2-18:1, 3-16:1, 4-18:1) + phosphatidylcholine (1-18:1, 2-16:1) <-> cardiolipin (1-16:1, 2-18:1, 3-16:1, 4-18:1) + 1-acylglycerophosphocholine (18:1)  (mitochondrial membrane)
   Genes: TAZ1 [YPR140W]
   Evidence: PMID 22345606

216. MLCL (1-16:1, 2-18:1, 4-18:1):PC (1-16:0, 2-16:1) acyltransferase, mitochondrial membrane, EC 2.3.1.23
   monolysocardiolipin (1-16:1, 2-18:1, 4-18:1) + phosphatidylcholine (1-16:0, 2-16:1) <-> cardiolipin (1-16:1, 2-18:1, 3-16:1, 4-18:1) + 1-acylglycerophosphocholine (16:0)  (mitochondrial membrane)
   Genes: TAZ1 [YPR140W]
   Evidence: PMID 22345606

217. MLCL (1-16:1, 2-18:1, 4-18:1):PC (1-16:1, 2-16:1) acyltransferase, mitochondrial membrane, EC 2.3.1.23
   monolysocardiolipin (1-16:1, 2-18:1, 4-18:1) + phosphatidylcholine (1-16:1, 2-16:1) <-> cardiolipin (1-16:1, 2-18:1, 3-16:1, 4-18:1) + 1-acylglycerophosphocholine (16:1)  (mitochondrial membrane)
   Genes: TAZ1 [YPR140W]
   Evidence: PMID 22345606

218. MLCL (1-16:1, 2-18:1, 4-18:1):PC (1-18:0, 2-16:1) acyltransferase, mitochondrial membrane, EC 2.3.1.23
   monolysocardiolipin (1-16:1, 2-18:1, 4-18:1) + phosphatidylcholine (1-18:0, 2-16:1) <-> cardiolipin (1-16:1, 2-18:1, 3-16:1, 4-18:1) + 1-acylglycerophosphocholine (18:0)  (mitochondrial membrane)
   Genes: TAZ1 [YPR140W]
   Evidence: PMID 22345606

219. MLCL (1-16:1, 2-18:1, 4-18:1):PC (1-18:1, 2-16:1) acyltransferase, mitochondrial membrane, EC 2.3.1.23
   monolysocardiolipin (1-16:1, 2-18:1, 4-18:1) + phosphatidylcholine (1-18:1, 2-16:1) <-> cardiolipin (1-16:1, 2-18:1, 3-16:1, 4-18:1) + 1-acylglycerophosphocholine (18:1)  (mitochondrial membrane)
   Genes: TAZ1 [YPR140W]
   Evidence: PMID 22345606

220. MLCL (2-18:1, 3-16:0, 4-18:1):PC (1-18:1, 2-18:1) acyltransferase, mitochondrial membrane, EC 2.3.1.23
   monolysocardiolipin (2-18:1, 3-16:0, 4-18:1) + phosphatidylcholine (1-18:1, 2-18:1) <-> 1-acylglycerophosphocholine (18:1) + cardiolipin (1-18:1, 2-18:1, 3-16:0, 4-18:1)  (mitochondrial membrane)
   Genes: TAZ1 [YPR140W]
   Evidence: PMID 22345606

221. MLCL (2-18:1, 3-16:1, 4-18:1):PC (1-18:1, 2-18:1) acyltransferase, mitochondrial membrane, EC 2.3.1.23
   monolysocardiolipin (2-18:1, 3-16:1, 4-18:1) + phosphatidylcholine (1-18:1, 2-18:1) <-> 1-acylglycerophosphocholine (18:1) + cardiolipin (1-18:1, 2-18:1, 3-16:1, 4-18:1)  (mitochondrial membrane)
   Genes: TAZ1 [YPR140W]
   Evidence: PMID 22345606

222. MLCL (1-16:0, 2-16:1, 4-16:1):PC (1-18:1, 2-18:1) acyltransferase, mitochondrial membrane, EC 2.3.1.23
   monolysocardiolipin (1-16:0, 2-16:1, 4-16:1) + phosphatidylcholine (1-18:1, 2-18:1) <-> cardiolipin (1-16:0, 2-16:1, 3-18:1, 4-16:1) + 1-acylglycerophosphocholine (18:1)  (mitochondrial membrane)
   Genes: TAZ1 [YPR140W]
   Evidence: PMID 22345606

223. MLCL (1-16:0, 2-16:1, 4-16:1):PC (1-16:0, 2-18:1) acyltransferase, mitochondrial membrane, EC 2.3.1.23
   monolysocardiolipin (1-16:0, 2-16:1, 4-16:1) + phosphatidylcholine (1-16:0, 2-18:1) <-> cardiolipin (1-16:0, 2-16:1, 3-18:1, 4-16:1) + 1-acylglycerophosphocholine (16:0)  (mitochondrial membrane)
   Genes: TAZ1 [YPR140W]
   Evidence: PMID 22345606

224. MLCL (1-16:0, 2-16:1, 4-16:1):PC (1-16:1, 2-18:1) acyltransferase, mitochondrial membrane, EC 2.3.1.23
   monolysocardiolipin (1-16:0, 2-16:1, 4-16:1) + phosphatidylcholine (1-16:1, 2-18:1) <-> cardiolipin (1-16:0, 2-16:1, 3-18:1, 4-16:1) + 1-acylglycerophosphocholine (16:1)  (mitochondrial membrane)
   Genes: TAZ1 [YPR140W]
   Evidence: PMID 22345606

225. MLCL (1-16:0, 2-16:1, 4-16:1):PC (1-18:0, 2-18:1) acyltransferase, mitochondrial membrane, EC 2.3.1.23
   monolysocardiolipin (1-16:0, 2-16:1, 4-16:1) + phosphatidylcholine (1-18:0, 2-18:1) <-> cardiolipin (1-16:0, 2-16:1, 3-18:1, 4-16:1) + 1-acylglycerophosphocholine (18:0)  (mitochondrial membrane)
   Genes: TAZ1 [YPR140W]
   Evidence: PMID 22345606

226. MLCL (2-18:1, 3-16:1, 4-18:1):PC (1-18:0, 2-18:1) acyltransferase, mitochondrial membrane, EC 2.3.1.23
   monolysocardiolipin (2-18:1, 3-16:1, 4-18:1) + phosphatidylcholine (1-18:0, 2-18:1) <-> 1-acylglycerophosphocholine (18:0) + cardiolipin (1-18:1, 2-18:1, 3-16:1, 4-18:1)  (mitochondrial membrane)
   Genes: TAZ1 [YPR140W]
   Evidence: PMID 22345606

227. MLCL (1-16:0, 2-16:1, 4-18:1):PC (1-18:0, 2-16:1) acyltransferase, mitochondrial membrane, EC 2.3.1.23
   monolysocardiolipin (1-16:0, 2-16:1, 4-18:1) + phosphatidylcholine (1-18:0, 2-16:1) <-> cardiolipin (1-16:0, 2-16:1, 3-16:1, 4-18:1) + 1-acylglycerophosphocholine (18:0)  (mitochondrial membrane)
   Genes: TAZ1 [YPR140W]
   Evidence: PMID 22345606

228. MLCL (1-16:0, 2-16:1, 4-18:1):PC (1-16:0, 2-16:1) acyltransferase, mitochondrial membrane, EC 2.3.1.23
   monolysocardiolipin (1-16:0, 2-16:1, 4-18:1) + phosphatidylcholine (1-16:0, 2-16:1) <-> cardiolipin (1-16:0, 2-16:1, 3-16:1, 4-18:1) + 1-acylglycerophosphocholine (16:0)  (mitochondrial membrane)
   Genes: TAZ1 [YPR140W]
   Evidence: PMID 22345606

229. MLCL (1-16:0, 2-16:1, 4-18:1):PC (1-16:1, 2-16:1) acyltransferase, mitochondrial membrane, EC 2.3.1.23
   monolysocardiolipin (1-16:0, 2-16:1, 4-18:1) + phosphatidylcholine (1-16:1, 2-16:1) <-> cardiolipin (1-16:0, 2-16:1, 3-16:1, 4-18:1) + 1-acylglycerophosphocholine (16:1)  (mitochondrial membrane)
   Genes: TAZ1 [YPR140W]
   Evidence: PMID 22345606

230. MLCL (1-16:0, 2-16:1, 4-18:1):PC (1-18:1, 2-16:1) acyltransferase, mitochondrial membrane, EC 2.3.1.23
   monolysocardiolipin (1-16:0, 2-16:1, 4-18:1) + phosphatidylcholine (1-18:1, 2-16:1) <-> cardiolipin (1-16:0, 2-16:1, 3-16:1, 4-18:1) + 1-acylglycerophosphocholine (18:1)  (mitochondrial membrane)
   Genes: TAZ1 [YPR140W]
   Evidence: PMID 22345606

231. MLCL (1-16:0, 2-16:1, 4-18:1):PC (1-18:1, 2-18:1) acyltransferase, mitochondrial membrane, EC 2.3.1.23
   monolysocardiolipin (1-16:0, 2-16:1, 4-18:1) + phosphatidylcholine (1-18:1, 2-18:1) <-> 1-acylglycerophosphocholine (18:1) + cardiolipin (1-16:0, 2-16:1, 3-18:1, 4-18:1)  (mitochondrial membrane)
   Genes: TAZ1 [YPR140W]
   Evidence: PMID 22345606

232. MLCL (1-16:1, 2-16:1, 4-18:1):PC (1-18:1, 2-18:1) acyltransferase, mitochondrial membrane, EC 2.3.1.23
   monolysocardiolipin (1-16:1, 2-16:1, 4-18:1) + phosphatidylcholine (1-18:1, 2-18:1) <-> 1-acylglycerophosphocholine (18:1) + cardiolipin (1-16:1, 2-16:1, 3-18:1, 4-18:1)  (mitochondrial membrane)
   Genes: TAZ1 [YPR140W]
   Evidence: PMID 22345606

233. MLCL (1-18:0, 2-16:1, 4-16:1):PC (1-18:1, 2-16:1) acyltransferase, mitochondrial membrane, EC 2.3.1.23
   monolysocardiolipin (1-18:0, 2-16:1, 4-16:1) + phosphatidylcholine (1-18:1, 2-16:1) <-> cardiolipin (1-18:0, 2-16:1, 3-16:1, 4-16:1) + 1-acylglycerophosphocholine (18:1)  (mitochondrial membrane)
   Genes: TAZ1 [YPR140W]
   Evidence: PMID 22345606

234. MLCL (1-18:0, 2-16:1, 4-16:1):PC (1-16:0, 2-16:1) acyltransferase, mitochondrial membrane, EC 2.3.1.23
   monolysocardiolipin (1-18:0, 2-16:1, 4-16:1) + phosphatidylcholine (1-16:0, 2-16:1) <-> cardiolipin (1-18:0, 2-16:1, 3-16:1, 4-16:1) + 1-acylglycerophosphocholine (16:0)  (mitochondrial membrane)
   Genes: TAZ1 [YPR140W]
   Evidence: PMID 22345606

235. MLCL (1-18:0, 2-16:1, 4-16:1):PC (1-16:1, 2-16:1) acyltransferase, mitochondrial membrane, EC 2.3.1.23
   monolysocardiolipin (1-18:0, 2-16:1, 4-16:1) + phosphatidylcholine (1-16:1, 2-16:1) <-> cardiolipin (1-18:0, 2-16:1, 3-16:1, 4-16:1) + 1-acylglycerophosphocholine (16:1)  (mitochondrial membrane)
   Genes: TAZ1 [YPR140W]
   Evidence: PMID 22345606

236. MLCL (1-18:0, 2-16:1, 4-16:1):PC (1-18:0, 2-16:1) acyltransferase, mitochondrial membrane, EC 2.3.1.23
   monolysocardiolipin (1-18:0, 2-16:1, 4-16:1) + phosphatidylcholine (1-18:0, 2-16:1) <-> cardiolipin (1-18:0, 2-16:1, 3-16:1, 4-16:1) + 1-acylglycerophosphocholine (18:0)  (mitochondrial membrane)
   Genes: TAZ1 [YPR140W]
   Evidence: PMID 22345606

237. MLCL (1-16:0, 2-16:1, 4-18:1):PC (1-18:0, 2-18:1) acyltransferase, mitochondrial membrane, EC 2.3.1.23
   monolysocardiolipin (1-16:0, 2-16:1, 4-18:1) + phosphatidylcholine (1-18:0, 2-18:1) <-> 1-acylglycerophosphocholine (18:0) + cardiolipin (1-16:0, 2-16:1, 3-18:1, 4-18:1)  (mitochondrial membrane)
   Genes: TAZ1 [YPR140W]
   Evidence: PMID 22345606

238. MLCL (1-16:1, 2-16:1, 4-18:1):PC (1-18:0, 2-18:1) acyltransferase, mitochondrial membrane, EC 2.3.1.23
   monolysocardiolipin (1-16:1, 2-16:1, 4-18:1) + phosphatidylcholine (1-18:0, 2-18:1) <-> 1-acylglycerophosphocholine (18:0) + cardiolipin (1-16:1, 2-16:1, 3-18:1, 4-18:1)  (mitochondrial membrane)
   Genes: TAZ1 [YPR140W]
   Evidence: PMID 22345606

239. MLCL (1-18:0, 2-16:1, 4-16:1):PC (1-18:0, 2-18:1) acyltransferase, mitochondrial membrane, EC 2.3.1.23
   monolysocardiolipin (1-18:0, 2-16:1, 4-16:1) + phosphatidylcholine (1-18:0, 2-18:1) <-> cardiolipin (1-18:0, 2-16:1, 3-18:1, 4-16:1) + 1-acylglycerophosphocholine (18:0)  (mitochondrial membrane)
   Genes: TAZ1 [YPR140W]
   Evidence: PMID 22345606

240. MLCL (1-18:0, 2-16:1, 4-16:1):PC (1-16:0, 2-18:1) acyltransferase, mitochondrial membrane, EC 2.3.1.23
   monolysocardiolipin (1-18:0, 2-16:1, 4-16:1) + phosphatidylcholine (1-16:0, 2-18:1) <-> cardiolipin (1-18:0, 2-16:1, 3-18:1, 4-16:1) + 1-acylglycerophosphocholine (16:0)  (mitochondrial membrane)
   Genes: TAZ1 [YPR140W]
   Evidence: PMID 22345606

241. MLCL (1-18:0, 2-16:1, 4-16:1):PC (1-16:1, 2-18:1) acyltransferase, mitochondrial membrane, EC 2.3.1.23
   monolysocardiolipin (1-18:0, 2-16:1, 4-16:1) + phosphatidylcholine (1-16:1, 2-18:1) <-> cardiolipin (1-18:0, 2-16:1, 3-18:1, 4-16:1) + 1-acylglycerophosphocholine (16:1)  (mitochondrial membrane)
   Genes: TAZ1 [YPR140W]
   Evidence: PMID 22345606

242. MLCL (1-18:0, 2-16:1, 4-16:1):PC (1-18:1, 2-18:1) acyltransferase, mitochondrial membrane, EC 2.3.1.23
   monolysocardiolipin (1-18:0, 2-16:1, 4-16:1) + phosphatidylcholine (1-18:1, 2-18:1) <-> cardiolipin (1-18:0, 2-16:1, 3-18:1, 4-16:1) + 1-acylglycerophosphocholine (18:1)  (mitochondrial membrane)
   Genes: TAZ1 [YPR140W]
   Evidence: PMID 22345606

243. MLCL (1-18:0, 2-16:1, 4-18:1):PC (1-18:1, 2-16:1) acyltransferase, mitochondrial membrane, EC 2.3.1.23
   monolysocardiolipin (1-18:0, 2-16:1, 4-18:1) + phosphatidylcholine (1-18:1, 2-16:1) <-> cardiolipin (1-18:0, 2-16:1, 3-16:1, 4-18:1) + 1-acylglycerophosphocholine (18:1)  (mitochondrial membrane)
   Genes: TAZ1 [YPR140W]
   Evidence: PMID 22345606

244. MLCL (1-18:0, 2-16:1, 4-18:1):PC (1-16:0, 2-16:1) acyltransferase, mitochondrial membrane, EC 2.3.1.23
   monolysocardiolipin (1-18:0, 2-16:1, 4-18:1) + phosphatidylcholine (1-16:0, 2-16:1) <-> cardiolipin (1-18:0, 2-16:1, 3-16:1, 4-18:1) + 1-acylglycerophosphocholine (16:0)  (mitochondrial membrane)
   Genes: TAZ1 [YPR140W]
   Evidence: PMID 22345606

245. MLCL (1-18:0, 2-16:1, 4-18:1):PC (1-16:1, 2-16:1) acyltransferase, mitochondrial membrane, EC 2.3.1.23
   monolysocardiolipin (1-18:0, 2-16:1, 4-18:1) + phosphatidylcholine (1-16:1, 2-16:1) <-> cardiolipin (1-18:0, 2-16:1, 3-16:1, 4-18:1) + 1-acylglycerophosphocholine (16:1)  (mitochondrial membrane)
   Genes: TAZ1 [YPR140W]
   Evidence: PMID 22345606

246. MLCL (1-18:0, 2-16:1, 4-18:1):PC (1-18:0, 2-16:1) acyltransferase, mitochondrial membrane, EC 2.3.1.23
   monolysocardiolipin (1-18:0, 2-16:1, 4-18:1) + phosphatidylcholine (1-18:0, 2-16:1) <-> cardiolipin (1-18:0, 2-16:1, 3-16:1, 4-18:1) + 1-acylglycerophosphocholine (18:0)  (mitochondrial membrane)
   Genes: TAZ1 [YPR140W]
   Evidence: PMID 22345606

247. MLCL (1-18:0, 2-16:1, 4-18:1):PC (1-18:0, 2-18:1) acyltransferase, mitochondrial membrane, EC 2.3.1.23
   monolysocardiolipin (1-18:0, 2-16:1, 4-18:1) + phosphatidylcholine (1-18:0, 2-18:1) <-> 1-acylglycerophosphocholine (18:0) + cardiolipin (1-18:0, 2-16:1, 3-18:1, 4-18:1)  (mitochondrial membrane)
   Genes: TAZ1 [YPR140W]
   Evidence: PMID 22345606

248. MLCL (1-18:1, 2-16:1, 4-18:1):PC (1-18:0, 2-18:1) acyltransferase, mitochondrial membrane, EC 2.3.1.23
   monolysocardiolipin (1-18:1, 2-16:1, 4-18:1) + phosphatidylcholine (1-18:0, 2-18:1) <-> 1-acylglycerophosphocholine (18:0) + cardiolipin (1-18:1, 2-16:1, 3-18:1, 4-18:1)  (mitochondrial membrane)
   Genes: TAZ1 [YPR140W]
   Evidence: PMID 22345606

249. MLCL (1-16:0, 2-18:1, 4-16:1):PC (1-18:0, 2-16:1) acyltransferase, mitochondrial membrane, EC 2.3.1.23
   monolysocardiolipin (1-16:0, 2-18:1, 4-16:1) + phosphatidylcholine (1-18:0, 2-16:1) <-> cardiolipin (1-16:0, 2-18:1, 3-16:1, 4-16:1) + 1-acylglycerophosphocholine (18:0)  (mitochondrial membrane)
   Genes: TAZ1 [YPR140W]
   Evidence: PMID 22345606

250. MLCL (1-16:0, 2-18:1, 4-16:1):PC (1-16:0, 2-16:1) acyltransferase, mitochondrial membrane, EC 2.3.1.23
   monolysocardiolipin (1-16:0, 2-18:1, 4-16:1) + phosphatidylcholine (1-16:0, 2-16:1) <-> cardiolipin (1-16:0, 2-18:1, 3-16:1, 4-16:1) + 1-acylglycerophosphocholine (16:0)  (mitochondrial membrane)
   Genes: TAZ1 [YPR140W]
   Evidence: PMID 22345606

251. MLCL (1-16:0, 2-18:1, 4-16:1):PC (1-16:1, 2-16:1) acyltransferase, mitochondrial membrane, EC 2.3.1.23
   monolysocardiolipin (1-16:0, 2-18:1, 4-16:1) + phosphatidylcholine (1-16:1, 2-16:1) <-> cardiolipin (1-16:0, 2-18:1, 3-16:1, 4-16:1) + 1-acylglycerophosphocholine (16:1)  (mitochondrial membrane)
   Genes: TAZ1 [YPR140W]
   Evidence: PMID 22345606

252. MLCL (1-16:0, 2-18:1, 4-16:1):PC (1-18:1, 2-16:1) acyltransferase, mitochondrial membrane, EC 2.3.1.23
   monolysocardiolipin (1-16:0, 2-18:1, 4-16:1) + phosphatidylcholine (1-18:1, 2-16:1) <-> cardiolipin (1-16:0, 2-18:1, 3-16:1, 4-16:1) + 1-acylglycerophosphocholine (18:1)  (mitochondrial membrane)
   Genes: TAZ1 [YPR140W]
   Evidence: PMID 22345606

253. MLCL (1-18:0, 2-16:1, 4-18:1):PC (1-18:1, 2-18:1) acyltransferase, mitochondrial membrane, EC 2.3.1.23
   monolysocardiolipin (1-18:0, 2-16:1, 4-18:1) + phosphatidylcholine (1-18:1, 2-18:1) <-> 1-acylglycerophosphocholine (18:1) + cardiolipin (1-18:0, 2-16:1, 3-18:1, 4-18:1)  (mitochondrial membrane)
   Genes: TAZ1 [YPR140W]
   Evidence: PMID 22345606

254. MLCL (1-18:1, 2-16:1, 4-18:1):PC (1-18:1, 2-18:1) acyltransferase, mitochondrial membrane, EC 2.3.1.23
   monolysocardiolipin (1-18:1, 2-16:1, 4-18:1) + phosphatidylcholine (1-18:1, 2-18:1) <-> 1-acylglycerophosphocholine (18:1) + cardiolipin (1-18:1, 2-16:1, 3-18:1, 4-18:1)  (mitochondrial membrane)
   Genes: TAZ1 [YPR140W]
   Evidence: PMID 22345606

255. MLCL (1-16:0, 2-18:1, 4-16:1):PC (1-18:1, 2-18:1) acyltransferase, mitochondrial membrane, EC 2.3.1.23
   monolysocardiolipin (1-16:0, 2-18:1, 4-16:1) + phosphatidylcholine (1-18:1, 2-18:1) <-> cardiolipin (1-16:0, 2-18:1, 3-18:1, 4-16:1) + 1-acylglycerophosphocholine (18:1)  (mitochondrial membrane)
   Genes: TAZ1 [YPR140W]
   Evidence: PMID 22345606

256. MLCL (1-16:0, 2-18:1, 4-16:1):PC (1-16:0, 2-18:1) acyltransferase, mitochondrial membrane, EC 2.3.1.23
   monolysocardiolipin (1-16:0, 2-18:1, 4-16:1) + phosphatidylcholine (1-16:0, 2-18:1) <-> cardiolipin (1-16:0, 2-18:1, 3-18:1, 4-16:1) + 1-acylglycerophosphocholine (16:0)  (mitochondrial membrane)
   Genes: TAZ1 [YPR140W]
   Evidence: PMID 22345606

257. MLCL (1-16:0, 2-18:1, 4-16:1):PC (1-16:1, 2-18:1) acyltransferase, mitochondrial membrane, EC 2.3.1.23
   monolysocardiolipin (1-16:0, 2-18:1, 4-16:1) + phosphatidylcholine (1-16:1, 2-18:1) <-> cardiolipin (1-16:0, 2-18:1, 3-18:1, 4-16:1) + 1-acylglycerophosphocholine (16:1)  (mitochondrial membrane)
   Genes: TAZ1 [YPR140W]
   Evidence: PMID 22345606

258. MLCL (1-16:0, 2-18:1, 4-16:1):PC (1-18:0, 2-18:1) acyltransferase, mitochondrial membrane, EC 2.3.1.23
   monolysocardiolipin (1-16:0, 2-18:1, 4-16:1) + phosphatidylcholine (1-18:0, 2-18:1) <-> cardiolipin (1-16:0, 2-18:1, 3-18:1, 4-16:1) + 1-acylglycerophosphocholine (18:0)  (mitochondrial membrane)
   Genes: TAZ1 [YPR140W]
   Evidence: PMID 22345606

259. MLCL (1-16:0, 2-18:1, 4-18:1):PC (1-18:0, 2-16:1) acyltransferase, mitochondrial membrane, EC 2.3.1.23
   monolysocardiolipin (1-16:0, 2-18:1, 4-18:1) + phosphatidylcholine (1-18:0, 2-16:1) <-> cardiolipin (1-16:0, 2-18:1, 3-16:1, 4-18:1) + 1-acylglycerophosphocholine (18:0)  (mitochondrial membrane)
   Genes: TAZ1 [YPR140W]
   Evidence: PMID 22345606

260. MLCL (1-16:0, 2-18:1, 4-18:1):PC (1-16:0, 2-16:1) acyltransferase, mitochondrial membrane, EC 2.3.1.23
   monolysocardiolipin (1-16:0, 2-18:1, 4-18:1) + phosphatidylcholine (1-16:0, 2-16:1) <-> cardiolipin (1-16:0, 2-18:1, 3-16:1, 4-18:1) + 1-acylglycerophosphocholine (16:0)  (mitochondrial membrane)
   Genes: TAZ1 [YPR140W]
   Evidence: PMID 22345606

261. MLCL (1-16:0, 2-18:1, 4-18:1):PC (1-16:1, 2-16:1) acyltransferase, mitochondrial membrane, EC 2.3.1.23
   monolysocardiolipin (1-16:0, 2-18:1, 4-18:1) + phosphatidylcholine (1-16:1, 2-16:1) <-> cardiolipin (1-16:0, 2-18:1, 3-16:1, 4-18:1) + 1-acylglycerophosphocholine (16:1)  (mitochondrial membrane)
   Genes: TAZ1 [YPR140W]
   Evidence: PMID 22345606

262. MLCL (1-16:0, 2-18:1, 4-18:1):PC (1-18:1, 2-16:1) acyltransferase, mitochondrial membrane, EC 2.3.1.23
   monolysocardiolipin (1-16:0, 2-18:1, 4-18:1) + phosphatidylcholine (1-18:1, 2-16:1) <-> cardiolipin (1-16:0, 2-18:1, 3-16:1, 4-18:1) + 1-acylglycerophosphocholine (18:1)  (mitochondrial membrane)
   Genes: TAZ1 [YPR140W]
   Evidence: PMID 22345606

263. MLCL (1-16:0, 2-18:1, 4-18:1):PC (1-18:1, 2-18:1) acyltransferase, mitochondrial membrane, EC 2.3.1.23
   monolysocardiolipin (1-16:0, 2-18:1, 4-18:1) + phosphatidylcholine (1-18:1, 2-18:1) <-> 1-acylglycerophosphocholine (18:1) + cardiolipin (1-16:0, 2-18:1, 3-18:1, 4-18:1)  (mitochondrial membrane)
   Genes: TAZ1 [YPR140W]
   Evidence: PMID 22345606

264. MLCL (1-16:1, 2-18:1, 4-18:1):PC (1-18:1, 2-18:1) acyltransferase, mitochondrial membrane, EC 2.3.1.23
   monolysocardiolipin (1-16:1, 2-18:1, 4-18:1) + phosphatidylcholine (1-18:1, 2-18:1) <-> 1-acylglycerophosphocholine (18:1) + cardiolipin (1-16:1, 2-18:1, 3-18:1, 4-18:1)  (mitochondrial membrane)
   Genes: TAZ1 [YPR140W]
   Evidence: PMID 22345606

265. lysoPC acyltransferase (1-18:1, 2-16:1), mitochondrial membrane
   1-acylglycerophosphocholine (18:1) + palmitoleoyl-CoA(4-) -> phosphatidylcholine (1-18:1, 2-16:1) + CoA  (mitochondrial membrane)

266. lysoPC acyltransferase (1-18:1, 2-18:1), mitochondrial membrane
   1-acylglycerophosphocholine (18:1) + oleoyl-CoA -> phosphatidylcholine (1-18:1, 2-18:1) + CoA  (mitochondrial membrane)

267. MLCL (1-16:1, 2-18:1, 4-18:1):PC (1-16:0, 2-18:1) acyltransferase, mitochondrial membrane, EC 2.3.1.23
   monolysocardiolipin (1-16:1, 2-18:1, 4-18:1) + phosphatidylcholine (1-16:0, 2-18:1) <-> 1-acylglycerophosphocholine (16:0) + cardiolipin (1-16:1, 2-18:1, 3-18:1, 4-18:1)  (mitochondrial membrane)
   Genes: TAZ1 [YPR140W]
   Evidence: PMID 22345606

268. MLCL (2-18:1, 3-16:0, 4-16:1):PC (1-16:0, 2-18:1) acyltransferase, mitochondrial membrane, EC 2.3.1.23
   monolysocardiolipin (2-18:1, 3-16:0, 4-16:1) + phosphatidylcholine (1-16:0, 2-18:1) <-> 1-acylglycerophosphocholine (16:0) + cardiolipin (1-18:1, 2-18:1, 3-16:0, 4-16:1)  (mitochondrial membrane)
   Genes: TAZ1 [YPR140W]
   Evidence: PMID 22345606

269. MLCL (2-18:1, 3-16:1, 4-16:1):PC (1-16:0, 2-18:1) acyltransferase, mitochondrial membrane, EC 2.3.1.23
   monolysocardiolipin (2-18:1, 3-16:1, 4-16:1) + phosphatidylcholine (1-16:0, 2-18:1) <-> 1-acylglycerophosphocholine (16:0) + cardiolipin (1-18:1, 2-18:1, 3-16:1, 4-16:1)  (mitochondrial membrane)
   Genes: TAZ1 [YPR140W]
   Evidence: PMID 22345606

270. MLCL (2-18:1, 3-18:0, 4-16:1):PC (1-16:0, 2-18:1) acyltransferase, mitochondrial membrane, EC 2.3.1.23
   monolysocardiolipin (2-18:1, 3-18:0, 4-16:1) + phosphatidylcholine (1-16:0, 2-18:1) <-> 1-acylglycerophosphocholine (16:0) + cardiolipin (1-18:1, 2-18:1, 3-18:0, 4-16:1)  (mitochondrial membrane)
   Genes: TAZ1 [YPR140W]
   Evidence: PMID 22345606

271. MLCL (2-18:1, 3-18:1, 4-16:1):PC (1-16:0, 2-18:1) acyltransferase, mitochondrial membrane, EC 2.3.1.23
   monolysocardiolipin (2-18:1, 3-18:1, 4-16:1) + phosphatidylcholine (1-16:0, 2-18:1) <-> 1-acylglycerophosphocholine (16:0) + cardiolipin (1-18:1, 2-18:1, 3-18:1, 4-16:1)  (mitochondrial membrane)
   Genes: TAZ1 [YPR140W]
   Evidence: PMID 22345606

272. MLCL (2-18:1, 3-16:0, 4-18:1):PC (1-16:0, 2-18:1) acyltransferase, mitochondrial membrane, EC 2.3.1.23
   monolysocardiolipin (2-18:1, 3-16:0, 4-18:1) + phosphatidylcholine (1-16:0, 2-18:1) <-> 1-acylglycerophosphocholine (16:0) + cardiolipin (1-18:1, 2-18:1, 3-16:0, 4-18:1)  (mitochondrial membrane)
   Genes: TAZ1 [YPR140W]
   Evidence: PMID 22345606

273. MLCL (2-18:1, 3-16:1, 4-18:1):PC (1-16:0, 2-18:1) acyltransferase, mitochondrial membrane, EC 2.3.1.23
   monolysocardiolipin (2-18:1, 3-16:1, 4-18:1) + phosphatidylcholine (1-16:0, 2-18:1) <-> 1-acylglycerophosphocholine (16:0) + cardiolipin (1-18:1, 2-18:1, 3-16:1, 4-18:1)  (mitochondrial membrane)
   Genes: TAZ1 [YPR140W]
   Evidence: PMID 22345606

274. MLCL (1-16:0, 2-16:1, 4-18:1):PC (1-16:0, 2-18:1) acyltransferase, mitochondrial membrane, EC 2.3.1.23
   monolysocardiolipin (1-16:0, 2-16:1, 4-18:1) + phosphatidylcholine (1-16:0, 2-18:1) <-> 1-acylglycerophosphocholine (16:0) + cardiolipin (1-16:0, 2-16:1, 3-18:1, 4-18:1)  (mitochondrial membrane)
   Genes: TAZ1 [YPR140W]
   Evidence: PMID 22345606

Subsystem: Glycerophospholipid metabolism